One subsystem of AGORA2 Streptococcus pneumoniae GA06083, a genome-scale metabolic model of Streptococcus pneumoniae GA06083, version 2.01: 122 reactions and 14 genes.

- 14-methyl-hexa-decanoyl-ACP + Coenzyme A ⇌ acyl carrier protein + fa12coa,Anteiso-C17:0 CoA Anteisoheptadecanoyl-CoA in the cytosol. 14-methyl-hexa-decanoyl-ACP[acyl-carrier-protein] transferase (EC 2.3.1.180), encoded by CN69_RS05190. MetaNetX MNXR53361.
- 2-methylbutanoyl-CoA(4-) + acyl carrier protein ⇌ 2-methylbutanoyl-ACP,2-methylbutyryl-ACP + Coenzyme A in the cytosol. 2-methylbutanoyl-CoA[acyl-carrier-protein] transferase (EC 2.3.1.180), encoded by CN69_RS05190. MetaNetX MNXR53357.
- 12-methyl-tetra-decanoyl-ACP + Coenzyme A ⇌ acyl carrier protein + fa4coa,Anteiso-C15:0 CoA Anteisopentadecanoyl-CoA in the cytosol. 12-methyl-tetra-decanoyl-ACP[acyl-carrier-protein] transferase (EC 2.3.1.180), encoded by CN69_RS05190. MetaNetX MNXR53360.
- acyl carrier protein + isobutyryl-CoA(4-) ⇌ 2-methylpropionyl-ACP,isobutyryl-ACP + Coenzyme A in the cytosol. 2-methylpropionyl-CoA[acyl-carrier-protein] transferase (EC 2.3.1.180), encoded by CN69_RS05190. MetaNetX MNXR53359.
- 14-methyl-pentadecanoyl-ACP + Coenzyme A ⇌ acyl carrier protein + fa6coa,Iso-C16:0 CoA Isohexadecanoyl-CoA in the cytosol. 14-methyl-pentadecanoyl-ACP[acyl-carrier-protein] transferase (EC 2.3.1.180), encoded by CN69_RS05190. MetaNetX MNXR53365.
- 15-methyl-hexa-decanoyl-ACP + Coenzyme A ⇌ acyl carrier protein + fa11coa, Iso-C17:0 CoA Isoheptadecanoyl-CoA in the cytosol. 15-methyl-hexa-decanoyl-ACP[acyl-carrier-protein] transferase (EC 2.3.1.180), encoded by CN69_RS05190. MetaNetX MNXR53363.
- 13-methyl-tetra-decanoyl-ACP + Coenzyme A ⇌ acyl carrier protein + fa3coa,Iso-C15:0 CoA Isopentadecanoyl-CoA in the cytosol. 13-methyl-tetra-decanoyl-ACP[acyl-carrier-protein] transferase (EC 2.3.1.180), encoded by CN69_RS05190. MetaNetX MNXR53362.
- 12-methyl-tridecanoyl-ACP + Coenzyme A ⇌ acyl carrier protein + fa1coa,Iso-C14:0 CoA Isotetradecanoyl-CoA in the cytosol. 12-methyl-tridecanoyl-ACP[acyl-carrier-protein] transferase (EC 2.3.1.180), encoded by CN69_RS05190. MetaNetX MNXR53364.
- acyl carrier protein + Isovaleryl-CoA ⇌ 3-methylbutanoyl-ACP,isovaleryl-ACP + Coenzyme A in the cytosol. 3-methylbutanoyl-CoA[acyl-carrier-protein] transferase (EC 2.3.1.180), encoded by CN69_RS05190. MetaNetX MNXR53358.
- Coenzyme A + Palmitoyl-ACP (n-C16:0ACP) ⇌ acyl carrier protein + Palmitoyl-CoA (n-C16:0CoA) in the cytosol. hexadecanoyl-ACP[acyl-carrier-protein] transferase (EC 2.3.1.180), encoded by CN69_RS05190. MetaNetX MNXR78083.
- Coenzyme A + Octadecanoyl-ACP (n-C18:0ACP) ⇌ acyl carrier protein + Stearoyl-CoA (n-C18:0CoA) in the cytosol. stearyl-ACP[acyl-carrier-protein] transferase (EC 2.3.1.180), encoded by CN69_RS05190. MetaNetX MNXR53368.
- Coenzyme A + Myristoyl-ACP (n-C14:0ACP) ⇌ acyl carrier protein + Tetradecanoyl-CoA (n-C14:0CoA) in the cytosol. tetradecanoyl-ACP[acyl-carrier-protein] transferase (EC 2.3.1.180), encoded by CN69_RS05190. MetaNetX MNXR53366.
- 1-tetradecanoyl-sn-glycerol 3-phosphate + Tetradecanoyl-CoA (n-C14:0CoA) → Coenzyme A + 1,2-ditetradecanoyl-sn-glycerol 3-phosphate in the cytosol. myristoyl-1-acylglycerol-3-phosphate O-acyltransferase (EC 2.3.1.51), encoded by CN69_RS10385. MetaNetX MNXR94333.
- CTP + proton + 1,2-ditetradecanoyl-sn-glycerol 3-phosphate → CDP-1,2-ditetradecanoylglycerol + Diphosphate in the cytosol. CDP-diacylglycerol synthetase (n-C14:0) (EC 2.7.7.41), encoded by CN69_RS04515. MetaNetX MNXR82152.
- CDP-1,2-ditetradecanoylglycerol + Glycerol 3-phosphate → CMP + proton + Phosphatidylglycerophosphate (ditetradecanoyl, n-C14:0) in the cytosol. Phosphatidylglycerol synthase (n-C14:0) (EC 2.7.8.5), encoded by CN69_RS13535. MetaNetX MNXR69693.
- Water + Phosphatidylglycerophosphate (ditetradecanoyl, n-C14:0) → Phosphatidylglycerol (ditetradecanoyl, n-C14:0) + hydrogenphosphate in the cytosol. phosphatidylglycerol phosphate phosphatase (n-C14:0) (EC 3.1.3.27), encoded by CN69_RS11970. MetaNetX MNXR94243.
- 2 Phosphatidylglycerol (ditetradecanoyl, n-C14:0) ⇌ cardiolipin (tetratetradecanoyl, n-C14:0) + Glycerol in the cytosol. myristoyl-cardiolipin synthase (EC 2.7.8.-), encoded by CN69_RS04220. MetaNetX MNXR94338.
- 2 Phosphatidylglycerol (dihexadecanoyl, n-C16:0) ⇌ cardiolipin (tetrahexadecanoyl, n-C16:0) + Glycerol in the cytosol. palmitoyl-cardiolipin synthase (EC 2.7.8.-), encoded by CN69_RS04220. MetaNetX MNXR80553.
- 2 Phosphatidylglycerol (dioctadecanoyl, n-C18:0) ⇌ cardiolipin (tetraoctadecanoyl, n-C18:0) + Glycerol in the cytosol. stearoyl-cardiolipin synthase (EC 2.7.8.-), encoded by CN69_RS04220. MetaNetX MNXR80555.
- 2 Phosphatidylglycerol (12-methyl-tetradecanoyl, anteiso-C15) ⇌ cardiolipin (12-methyl-tetradecanoyl, anteiso-C15) + Glycerol in the cytosol. anteisopentadecanoyl-cardiolipin synthase (EC 2.7.8.-), encoded by CN69_RS04220. MetaNetX MNXR80560.
- 2 Phosphatidylglycerol (14-methyl-hexadecanoyl, anteiso-C17) ⇌ cardiolipin (14-methyl-hexadecanoyl, anteiso-C17) + Glycerol in the cytosol. anteisoheptadecanoyl-cardiolipin synthase (EC 2.7.8.-), encoded by CN69_RS04220. MetaNetX MNXR80557.
- 2 Phosphatidylglycerol (12-methyltridecanoyl, iso-C14) ⇌ cardiolipin (12-methyl-tridecanoyl, iso-C14) + Glycerol in the cytosol. isotetradecanoyl-cardiolipin synthase (EC 2.7.8.-), encoded by CN69_RS04220. MetaNetX MNXR80558.
- 2 Phosphatidylglycerol (13-methyltetradecanoyl, iso-C15) ⇌ cardiolipin (13-methyl-tetradecanoyl, iso-C15) + Glycerol in the cytosol. isopentadecanoyl-cardiolipin synthase (EC 2.7.8.-), encoded by CN69_RS04220. MetaNetX MNXR80559.
- 2 Phosphatidylglycerol (14-methylpentadecanoyl, iso-C16) ⇌ cardiolipin (14-methyl-pentadecanoyl, iso-C16) + Glycerol in the cytosol. isohexadecanoyl-cardiolipin synthase (EC 2.7.8.-), encoded by CN69_RS04220. MetaNetX MNXR80561.
- 2 Phosphatidylglycerol (15-methyl-hexadecanoyl, iso-C17) ⇌ cardiolipin (15-methyl-hexadecanoyl, iso-C17) + Glycerol in the cytosol. isoheptadecanoyl-cardiolipin synthase (EC 2.7.8.-), encoded by CN69_RS04220. MetaNetX MNXR80556.
- Glycerol + Nicotinamide adenine dinucleotide → glycerone + proton + Nicotinamide adenine dinucleotide - reduced in the cytosol. Glycerol dehydrogenase (EC 1.1.1.6), encoded by CN69_RS04475. MetaNetX MNXR69172.
- ATP + Glycerol → ADP + Glycerol 3-phosphate + proton in the cytosol. Glycerol Kinase (EC 2.7.1.30), encoded by CN69_RS13360. Rhea 21647; KEGG R00847; MetaNetX MNXR100348.
- Dodecanoyl-ACP (n-C12:0ACP) + Glycerol 3-phosphate → 1-acyl-sn-glycerol 3-phosphate(2-) + acyl carrier protein in the cytosol. glycerol-3-phosphate acyltransferase (C12:0) (EC 2.3.1.15), encoded by CN69_RS06980 and CN69_RS03500. MetaNetX MNXR55513.
- 1-acyl-sn-glycerol 3-phosphate(2-) + Dodecanoyl-ACP (n-C12:0ACP) → acyl carrier protein + 1,2-didodecanoyl-sn-glycerol 3-phosphate in the cytosol. 1-tetradecanoyl-sn-glycerol 3-phosphate O-acyltransferase (n-C12:0) (EC 2.3.1.51), encoded by CN69_RS10385. MetaNetX MNXR68311.
- CTP + proton + 1,2-didodecanoyl-sn-glycerol 3-phosphate → CDP-1,2-didodecanoylglycerol + Diphosphate in the cytosol. CDP-diacylglycerol synthetase (n-C12:0) (EC 2.7.7.41), encoded by CN69_RS04515. MetaNetX MNXR68647.
- CDP-1,2-didodecanoylglycerol + Glycerol 3-phosphate → CMP + proton + Phosphatidylglycerophosphate (didodecanoyl, n-C12:0) in the cytosol. Phosphatidylglycerol synthase (n-C12:0) (EC 2.7.8.5), encoded by CN69_RS13535. MetaNetX MNXR69692.
- Water + Phosphatidylglycerophosphate (didodecanoyl, n-C12:0) → Phosphatidylglycerol (didodecanoyl, n-C12:0) + hydrogenphosphate in the cytosol. phosphatidylglycerol phosphate phosphatase (n-C14:0) (EC 3.1.3.27), encoded by CN69_RS11970. MetaNetX MNXR69680.
- Glycerol 3-phosphate + Myristoyl-ACP (n-C14:0ACP) → 1-tetradecanoyl-sn-glycerol 3-phosphate + acyl carrier protein in the cytosol. glycerol-3-phosphate acyltransferase (C14:0) (EC 2.3.1.15), encoded by CN69_RS03500 and CN69_RS06980. MetaNetX MNXR69065.
- 1-tetradecanoyl-sn-glycerol 3-phosphate + Myristoyl-ACP (n-C14:0ACP) → acyl carrier protein + 1,2-ditetradecanoyl-sn-glycerol 3-phosphate in the cytosol. 1-tetradecanoyl-sn-glycerol 3-phosphate O-acyltransferase (n-C14:0) (EC 2.3.1.51), encoded by CN69_RS10385. MetaNetX MNXR81582.
- Glycerol 3-phosphate + cis-tetradec-7-enoyl-[acyl-carrier protein] (n-C14:1) → 1-tetradec-7-enoyl-sn-glycerol 3-phosphate + acyl carrier protein in the cytosol. glycerol-3-phosphate acyltransferase (C14:1) (EC 2.3.1.15), encoded by CN69_RS03500 and CN69_RS06980. MetaNetX MNXR69066.
- 1-tetradec-7-enoyl-sn-glycerol 3-phosphate + cis-tetradec-7-enoyl-[acyl-carrier protein] (n-C14:1) → acyl carrier protein + 1,2-ditetradec-7-enoyl-sn-glycerol 3-phosphate in the cytosol. 1-tetradec-7-enoyl-sn-glycerol 3-phosphate O-acyltransferase (n-C14:1) (EC 2.3.1.51), encoded by CN69_RS10385. MetaNetX MNXR68313.
- CTP + proton + 1,2-ditetradec-7-enoyl-sn-glycerol 3-phosphate → CDP-1,2-ditetradec-7-enoylglycerol + Diphosphate in the cytosol. CDP-diacylglycerol synthetase (n-C14:1) (EC 2.7.7.41), encoded by CN69_RS04515. MetaNetX MNXR68649.
- CDP-1,2-ditetradec-7-enoylglycerol + Glycerol 3-phosphate → CMP + proton + Phosphatidylglycerophosphate (ditetradec-7-enoyl, n-C14:1) in the cytosol. Phosphatidylglycerol synthase (n-C14:1) (EC 2.7.8.5), encoded by CN69_RS13535. MetaNetX MNXR69694.
- Water + Phosphatidylglycerophosphate (ditetradec-7-enoyl, n-C14:1) → Phosphatidylglycerol (ditetradec-7-enoyl, n-C14:1) + hydrogenphosphate in the cytosol. phosphatidylglycerol phosphate phosphatase (n-C14:1) (EC 3.1.3.27), encoded by CN69_RS11970. MetaNetX MNXR94244.
- Glycerol 3-phosphate + Palmitoyl-ACP (n-C16:0ACP) → 1-hexadecanoyl-sn-glycerol 3-phosphate + acyl carrier protein in the cytosol. glycerol-3-phosphate acyltransferase (C16:0) (EC 2.3.1.15), encoded by CN69_RS06980 and CN69_RS03500. MetaNetX MNXR69067.
- 1-hexadecanoyl-sn-glycerol 3-phosphate + Palmitoyl-CoA (n-C16:0CoA) → Coenzyme A + 1,2-dihexadecanoyl-sn-glycerol 3-phosphate in the cytosol. palmitoyl-1-acylglycerol-3-phosphate O-acyltransferase (EC 2.3.1.51), encoded by CN69_RS10385. MetaNetX MNXR94332.
- CTP + proton + 1,2-dihexadecanoyl-sn-glycerol 3-phosphate → CDP-1,2-dihexadecanoylglycerol + Diphosphate in the cytosol. CDP-diacylglycerol synthetase (n-C16:0) (EC 2.7.7.41), encoded by CN69_RS04515. MetaNetX MNXR82153.
- CDP-1,2-dihexadecanoylglycerol + Glycerol 3-phosphate → CMP + proton + Phosphatidylglycerophosphate (dihexadecanoyl, n-C16:0) in the cytosol. Phosphatidylglycerol synthase (n-C16:0) (EC 2.7.8.5), encoded by CN69_RS13535. MetaNetX MNXR69695.
- Water + Phosphatidylglycerophosphate (dihexadecanoyl, n-C16:0) → Phosphatidylglycerol (dihexadecanoyl, n-C16:0) + hydrogenphosphate in the cytosol. phosphatidylglycerol phosphate phosphatase (n-C16:0) (EC 3.1.3.27), encoded by CN69_RS11970. MetaNetX MNXR69683.
- 1-hexadecanoyl-sn-glycerol 3-phosphate + Palmitoyl-ACP (n-C16:0ACP) → acyl carrier protein + 1,2-dihexadecanoyl-sn-glycerol 3-phosphate in the cytosol. 1-hexadecanoyl-sn-glycerol 3-phosphate O-acyltransferase (n-C16:0) (EC 2.3.1.51), encoded by CN69_RS10385. MetaNetX MNXR81583.
- Glycerol 3-phosphate + cis-hexadec-9-enoyl-[acyl-carrier protein] (n-C16:1) → 1-hexadec-9-enoyl-sn-glycerol 3-phosphate + acyl carrier protein in the cytosol. glycerol-3-phosphate acyltransferase (C16:1) (EC 2.3.1.15), encoded by CN69_RS06980 and CN69_RS03500. MetaNetX MNXR82925.
- 1-hexadec-9-enoyl-sn-glycerol 3-phosphate + cis-hexadec-9-enoyl-[acyl-carrier protein] (n-C16:1) → acyl carrier protein + 1,2-dihexadec-9-enoyl-sn-glycerol 3-phosphate in the cytosol. 1-hexadec-7-enoyl-sn-glycerol 3-phosphate O-acyltransferase (n-C16:1) (EC 2.3.1.51), encoded by CN69_RS10385. MetaNetX MNXR81585.
- CTP + proton + 1,2-dihexadec-9-enoyl-sn-glycerol 3-phosphate → CDP-1,2-dihexadec-9-enoylglycerol + Diphosphate in the cytosol. CDP-diacylglycerol synthetase (n-C16:1) (EC 2.7.7.41), encoded by CN69_RS04515. MetaNetX MNXR68652.
- CDP-1,2-dihexadec-9-enoylglycerol + Glycerol 3-phosphate → CMP + proton + Phosphatidylglycerophosphate (dihexadec-9-enoyl, n-C16:1) in the cytosol. Phosphatidylglycerol synthase (n-C16:1) (EC 2.7.8.5), encoded by CN69_RS13535. MetaNetX MNXR69697.
- Water + Phosphatidylglycerophosphate (dihexadec-9-enoyl, n-C16:1) → Phosphatidylglycerol (dihexadec-9-enoyl, n-C16:1) + hydrogenphosphate in the cytosol. phosphatidylglycerol phosphate phosphatase (n-C16:1) (EC 3.1.3.27), encoded by CN69_RS11970. MetaNetX MNXR69685.
- Glycerol 3-phosphate + Octadecanoyl-ACP (n-C18:0ACP) → 1-octadecanoyl-sn-glycerol 3-phosphate + acyl carrier protein in the cytosol. glycerol-3-phosphate acyltransferase (C18:0) (EC 2.3.1.15), encoded by CN69_RS06980 and CN69_RS03500. MetaNetX MNXR82926.
- 1-octadecanoyl-sn-glycerol 3-phosphate + Stearoyl-CoA (n-C18:0CoA) → Coenzyme A + 1,2-dioctadecanoyl-sn-glycerol 3-phosphate in the cytosol. stearoyl-1-acylglycerol-3-phosphate O-acyltransferase (EC 2.3.1.51), encoded by CN69_RS10385. MetaNetX MNXR94334.
- CTP + proton + 1,2-dioctadecanoyl-sn-glycerol 3-phosphate → CDP-1,2-dioctadecanoylglycerol + Diphosphate in the cytosol. CDP-diacylglycerol synthetase (n-C18:0) (EC 2.7.7.41), encoded by CN69_RS04515. MetaNetX MNXR82154.
- CDP-1,2-dioctadecanoylglycerol + Glycerol 3-phosphate → CMP + proton + Phosphatidylglycerophosphate (dioctadecanoyl, n-C18:0) in the cytosol. Phosphatidylglycerol synthase (n-C18:0) (EC 2.7.8.5), encoded by CN69_RS13535. MetaNetX MNXR69698.
- Water + Phosphatidylglycerophosphate (dioctadecanoyl, n-C18:0) → Phosphatidylglycerol (dioctadecanoyl, n-C18:0) + hydrogenphosphate in the cytosol. phosphatidylglycerol phosphate phosphatase (n-C18:0) (EC 3.1.3.27), encoded by CN69_RS11970. MetaNetX MNXR69686.
- CDP-1,2-dioctadecanoylglycerol + L-serine → CMP + proton + phosphatidylserine (dioctadecanoyl, n-C18:0) in the cytosol. Phosphatidylserine syntase (n-C18:0) (EC 2.7.8.8), no gene assigned. MetaNetX MNXR69817.
- proton + phosphatidylserine (dioctadecanoyl, n-C18:0) → Carbon dioxide + phosphatidylethanolamine (dioctadecanoyl, n-C18:0) in the cytosol. Phosphatidylserine decarboxylase (n-C18:0) (EC 4.1.1.65), no gene assigned. MetaNetX MNXR69806.
- Water + 1,2-dioctadecanoyl-sn-glycerol 3-phosphate → 1,2-Diacyl-sn-glycerol (dioctadecanoyl, n-C18:0) + hydrogenphosphate in the cytosol. Phosphatidate phosphatase (n-C18:0) (EC 3.1.3.4), no gene assigned. MetaNetX MNXR94236.
- 1,2-Diacyl-sn-glycerol (dioctadecanoyl, n-C18:0) + ATP → ADP + proton + 1,2-dioctadecanoyl-sn-glycerol 3-phosphate in the cytosol. diacylglycerol kinase (n-C18:0) (EC 2.7.1.107), encoded by CN69_RS07555. MetaNetX MNXR94183.
- 1-octadecanoyl-sn-glycerol 3-phosphate + Octadecanoyl-ACP (n-C18:0ACP) → acyl carrier protein + 1,2-dioctadecanoyl-sn-glycerol 3-phosphate in the cytosol. 1-octadecanoyl-sn-glycerol 3-phosphate O-acyltransferase (n-C18:0) (EC 2.3.1.51), encoded by CN69_RS10385. MetaNetX MNXR81586.
- Glycerol 3-phosphate + cis-octadec-11-enoyl-[acyl-carrier protein] (n-C18:1) → 1-octadec-11-enoyl-sn-glycerol 3-phosphate + acyl carrier protein in the cytosol. glycerol-3-phosphate acyltransferase (C18:1) (EC 2.3.1.15), encoded by CN69_RS03500 and CN69_RS06980. MetaNetX MNXR82928.
- 1-octadec-11-enoyl-sn-glycerol 3-phosphate + cis-octadec-11-enoyl-[acyl-carrier protein] (n-C18:1) → acyl carrier protein + 1,2-dioctadec-11-enoyl-sn-glycerol 3-phosphate in the cytosol. 1-octadec-7-enoyl-sn-glycerol 3-phosphate O-acyltransferase (n-C18:1) (EC 2.3.1.51), encoded by CN69_RS10385. MetaNetX MNXR81588.
- CTP + proton + 1,2-dioctadec-11-enoyl-sn-glycerol 3-phosphate → CDP-1,2-dioctadec-11-enoylglycerol + Diphosphate in the cytosol. CDP-diacylglycerol synthetase (n-C18:1) (EC 2.7.7.41), encoded by CN69_RS04515. MetaNetX MNXR68654.
- CDP-1,2-dioctadec-11-enoylglycerol + Glycerol 3-phosphate → CMP + proton + Phosphatidylglycerophosphate (dioctadec-11-enoyl, n-C18:1) in the cytosol. Phosphatidylglycerol synthase (n-C18:1) (EC 2.7.8.5), encoded by CN69_RS13535. MetaNetX MNXR69699.
- Water + Phosphatidylglycerophosphate (dioctadec-11-enoyl, n-C18:1) → Phosphatidylglycerol (dioctadec-11-enoyl, n-C18:1) + hydrogenphosphate in the cytosol. phosphatidylglycerol phosphate phosphatase (n-C18:1) (EC 3.1.3.27), encoded by CN69_RS11970. MetaNetX MNXR69687.
- fa4coa,Anteiso-C15:0 CoA Anteisopentadecanoyl-CoA + Glycerol 3-phosphate + proton → 1-anteisopentadecanoyl-sn-glycerol 3-phosphate (12-methyl-tetradecanoyl, anteiso-C15) + Coenzyme A in the cytosol. anteisopentadecanoyl-glycerol-3-phosphate O-acyltransferase (EC 2.3.1.15), encoded by CN69_RS03500 and CN69_RS06980. MetaNetX MNXR28666.
- 1-anteisopentadecanoyl-sn-glycerol 3-phosphate (12-methyl-tetradecanoyl, anteiso-C15) + fa4coa,Anteiso-C15:0 CoA Anteisopentadecanoyl-CoA → Coenzyme A + proton + 1,2-dianteisopentadecanoyl-sn-glycerol 3-phosphate (12-methyl-tetradecanoyl, anteiso-C15) in the cytosol. anteisopentadecanoyl-1-acylglycerol-3-phosphate O-acyltransferase (EC 2.3.1.51), encoded by CN69_RS10385. MetaNetX MNXR28675.
- CTP + proton + 1,2-dianteisopentadecanoyl-sn-glycerol 3-phosphate (12-methyl-tetradecanoyl, anteiso-C15) → CDP-1,2-dianteisopentadecanoylglycerol (12-methyl-tetradecanoyl, anteiso-C15) + Diphosphate in the cytosol. anteisopentadecanoyl-phosphatidate cytidylyltransferase (EC 2.7.7.41), encoded by CN69_RS04515. MetaNetX MNXR80505.
- CDP-1,2-dianteisopentadecanoylglycerol (12-methyl-tetradecanoyl, anteiso-C15) + Glycerol 3-phosphate → CMP + proton + Phosphatidylglycerophosphate (12-methyl-tetradecanoyl, anteiso-C15) in the cytosol. anteisopentadecanoyl-CDPdiacylglycerolsn-glycerol-3-phosphate 3-phosphatidyltransferase (EC 2.7.8.5), encoded by CN69_RS13535. MetaNetX MNXR28720.
- Water + Phosphatidylglycerophosphate (12-methyl-tetradecanoyl, anteiso-C15) → Phosphatidylglycerol (12-methyl-tetradecanoyl, anteiso-C15) + hydrogenphosphate in the cytosol. anteisopentadecanoyl-Phosphatidylglycerophosphate phosphohydrolase (EC 3.1.3.27), encoded by CN69_RS11970. MetaNetX MNXR28726.
- fa12coa,Anteiso-C17:0 CoA Anteisoheptadecanoyl-CoA + Glycerol 3-phosphate → 1-anteisoheptadecanoyl-sn-glycerol 3-phosphate (14-methyl-hexadecanoyl, anteiso-C17) + Coenzyme A in the cytosol. anteisoheptadecanoyl-glycerol-3-phosphate O-acyltransferase (EC 2.3.1.15), encoded by CN69_RS06980 and CN69_RS03500. MetaNetX MNXR28663.
- 1-anteisoheptadecanoyl-sn-glycerol 3-phosphate (14-methyl-hexadecanoyl, anteiso-C17) + fa12coa,Anteiso-C17:0 CoA Anteisoheptadecanoyl-CoA → Coenzyme A + 1,2-dianteisoheptadecanoyl-sn-glycerol 3-phosphate (14-methyl-hexadecanoyl, anteiso-C17) in the cytosol. anteisoheptadecanoyl-1-acylglycerol-3-phosphate O-acyltransferase (EC 2.3.1.51), encoded by CN69_RS10385. MetaNetX MNXR28671.
- CTP + proton + 1,2-dianteisoheptadecanoyl-sn-glycerol 3-phosphate (14-methyl-hexadecanoyl, anteiso-C17) → CDP-1,2-dianteisoheptadecanoylglycerol (14-methyl-hexadecanoyl, anteiso-C17) + Diphosphate in the cytosol. anteisoheptadecanoyl-phosphatidate cytidylyltransferase (EC 2.7.7.41), encoded by CN69_RS04515. MetaNetX MNXR80502.
- CDP-1,2-dianteisoheptadecanoylglycerol (14-methyl-hexadecanoyl, anteiso-C17) + Glycerol 3-phosphate → CMP + proton + Phosphatidylglycerophosphate (14-methyl-hexadecanoyl, anteiso-C17) in the cytosol. anteisoheptadecanoyl-CDPdiacylglycerolsn-glycerol-3-phosphate 3-phosphatidyltransferase (EC 2.7.8.5), encoded by CN69_RS13535. MetaNetX MNXR28717.
- Water + Phosphatidylglycerophosphate (14-methyl-hexadecanoyl, anteiso-C17) → Phosphatidylglycerol (14-methyl-hexadecanoyl, anteiso-C17) + hydrogenphosphate in the cytosol. anteisoheptadecanoyl-Phosphatidylglycerophosphate phosphohydrolase (EC 3.1.3.27), encoded by CN69_RS11970. MetaNetX MNXR28723.
- CDP-1,2-dianteisoheptadecanoylglycerol (14-methyl-hexadecanoyl, anteiso-C17) + L-serine → CMP + proton + Phosphatidylserine (14-methyl-hexadecanoyl, anteiso-C17) in the cytosol. anteisoheptadecanoyl-CDPdiacylglycerol-serine O-phosphatidyltransferase (EC 2.7.8.8), no gene assigned. MetaNetX MNXR28684.
- proton + Phosphatidylserine (14-methyl-hexadecanoyl, anteiso-C17) → Carbon dioxide + Phosphatidylethanolamine (14-methyl-hexadecanoyl, anteiso-C17) in the cytosol. anteisoheptadecanoyl-phosphatidylserine decarboxylase (EC 4.1.1.65), no gene assigned. MetaNetX MNXR28690.
- Water + 1,2-dianteisoheptadecanoyl-sn-glycerol 3-phosphate (14-methyl-hexadecanoyl, anteiso-C17) → 1,2-Dianteisoheptadecanoyl-sn-glycerol + hydrogenphosphate in the cytosol. anteisoheptadecanoyl-phosphatidic acid phosphatase (EC 3.1.3.4), no gene assigned. MetaNetX MNXR28696.
- 1,2-Dianteisoheptadecanoyl-sn-glycerol + UDPglucose ⇌ proton + Monoglucosyl-1,2 dianteisoheptadecanoylglycerol + UDP in the cytosol. anteisoheptadecanoyl-UDP-glucosyltransferase (monoglucosyl), no gene assigned. MetaNetX MNXR80529.
- Monoglucosyl-1,2 dianteisoheptadecanoylglycerol + UDPglucose ⇌ Diglucosyl-1,2 dianteisoheptadecanoylglycerol + proton + UDP in the cytosol. anteisoheptadecanoyl-UDP-glucosyltransferase (diglucosyl), no gene assigned. MetaNetX MNXR80520.
- 1,2-Dianteisoheptadecanoyl-sn-glycerol + ATP → ADP + proton + 1,2-dianteisoheptadecanoyl-sn-glycerol 3-phosphate (14-methyl-hexadecanoyl, anteiso-C17) in the cytosol. anteisoheptadecanoyl-Diacylglycerol kinase (EC 2.7.1.107), encoded by CN69_RS07555. MetaNetX MNXR28711.
- Glycerol 3-phosphate + proton + fa1coa,Iso-C14:0 CoA Isotetradecanoyl-CoA → 1-isotetradecanoyl-sn-glycerol 3-phosphate (12-methyl-tridecanoyl, iso-C14) + Coenzyme A in the cytosol. isotetradecanoyl-glycerol-3-phosphate O-acyltransferase (EC 2.3.1.15), encoded by CN69_RS03500 and CN69_RS06980. MetaNetX MNXR28664.
- 1-isotetradecanoyl-sn-glycerol 3-phosphate (12-methyl-tridecanoyl, iso-C14) + fa1coa,Iso-C14:0 CoA Isotetradecanoyl-CoA → Coenzyme A + proton + 1,2-diisotetradecanoyl-sn-glycerol 3-phosphate (12-methyl-tridecanoyl, iso-C14) in the cytosol. isotetradecanoyl-1-acylglycerol-3-phosphate O-acyltransferase (EC 2.3.1.51), encoded by CN69_RS10385. MetaNetX MNXR28673.
- CTP + proton + 1,2-diisotetradecanoyl-sn-glycerol 3-phosphate (12-methyl-tridecanoyl, iso-C14) → CDP-1,2-diisotetradecanoylglycerol (12-methyl-tridecanoyl, iso-C14) + Diphosphate in the cytosol. isotetradecanoyl-phosphatidate cytidylyltransferase (EC 2.7.7.41), encoded by CN69_RS04515. MetaNetX MNXR80503.
- CDP-1,2-diisotetradecanoylglycerol (12-methyl-tridecanoyl, iso-C14) + Glycerol 3-phosphate → CMP + proton + Phosphatidylglycerophosphate (12-methyltridecanoyl, iso-C14) in the cytosol. isotetradecanoyl-CDPdiacylglycerolsn-glycerol-3-phosphate 3-phosphatidyltransferase (EC 2.7.8.5), encoded by CN69_RS13535. MetaNetX MNXR28718.
- Water + Phosphatidylglycerophosphate (12-methyltridecanoyl, iso-C14) → Phosphatidylglycerol (12-methyltridecanoyl, iso-C14) + hydrogenphosphate in the cytosol. isotetradecanoyl-Phosphatidylglycerophosphate phosphohydrolase (EC 3.1.3.27), encoded by CN69_RS11970. MetaNetX MNXR28724.
- Glycerol 3-phosphate + proton + fa3coa,Iso-C15:0 CoA Isopentadecanoyl-CoA → 1-isopentadecanoyl-sn-glycerol 3-phosphate (13-methyl-tetradecanoyl, iso-C15) + Coenzyme A in the cytosol. isopentadecanoyl-glycerol-3-phosphate O-acyltransferase (EC 2.3.1.15), encoded by CN69_RS06980 and CN69_RS03500. MetaNetX MNXR28665.
- 1-isopentadecanoyl-sn-glycerol 3-phosphate (13-methyl-tetradecanoyl, iso-C15) + fa3coa,Iso-C15:0 CoA Isopentadecanoyl-CoA → Coenzyme A + proton + 1,2-diisopentadecanoyl-sn-glycerol 3-phosphate (13-methyl-tetradecanoyl, iso-C15) in the cytosol. isopentadecanoyl-1-acylglycerol-3-phosphate O-acyltransferase (EC 2.3.1.51), encoded by CN69_RS10385. MetaNetX MNXR28674.
- CTP + proton + 1,2-diisopentadecanoyl-sn-glycerol 3-phosphate (13-methyl-tetradecanoyl, iso-C15) → CDP-1,2-diisopentadecanoylglycerol (13-methyl-tetradecanoyl, iso-C15) + Diphosphate in the cytosol. isopentadecanoyl-phosphatidate cytidylyltransferase (EC 2.7.7.41), encoded by CN69_RS04515. MetaNetX MNXR80504.
- CDP-1,2-diisopentadecanoylglycerol (13-methyl-tetradecanoyl, iso-C15) + Glycerol 3-phosphate → CMP + proton + Phosphatidylglycerophosphate (13-methyltetradecanoyl, iso-C15) in the cytosol. isopentadecanoyl-CDPdiacylglycerolsn-glycerol-3-phosphate 3-phosphatidyltransferase (EC 2.7.8.5), encoded by CN69_RS13535. MetaNetX MNXR28719.
- Water + Phosphatidylglycerophosphate (13-methyltetradecanoyl, iso-C15) → Phosphatidylglycerol (13-methyltetradecanoyl, iso-C15) + hydrogenphosphate in the cytosol. isopentadecanoyl-Phosphatidylglycerophosphate phosphohydrolase (EC 3.1.3.27), encoded by CN69_RS11970. MetaNetX MNXR28725.
- Glycerol 3-phosphate + proton + fa6coa,Iso-C16:0 CoA Isohexadecanoyl-CoA → 1-isohexadecanoyl-sn-glycerol 3-phosphate (14-methyl-pentadecanoyl, iso-C16) + Coenzyme A in the cytosol. isohexadecanoyl-glycerol-3-phosphate O-acyltransferase (EC 2.3.1.15), encoded by CN69_RS03500 and CN69_RS06980. MetaNetX MNXR28667.
- 1-isohexadecanoyl-sn-glycerol 3-phosphate (14-methyl-pentadecanoyl, iso-C16) + fa6coa,Iso-C16:0 CoA Isohexadecanoyl-CoA → Coenzyme A + proton + 1,2-diisohexadecanoyl-sn-glycerol 3-phosphate (14-methyl-pentadecanoyl, iso-C16) in the cytosol. isohexadecanoyl-1-acylglycerol-3-phosphate O-acyltransferase (EC 2.3.1.51), encoded by CN69_RS10385. MetaNetX MNXR28676.
- CTP + proton + 1,2-diisohexadecanoyl-sn-glycerol 3-phosphate (14-methyl-pentadecanoyl, iso-C16) → CDP-1,2-diisohexadecanoylglycerol (14-methyl-pentadecanoyl, iso-C16) + Diphosphate in the cytosol. isohexadecanoyl-phosphatidate cytidylyltransferase (EC 2.7.7.41), encoded by CN69_RS04515. MetaNetX MNXR80506.
- CDP-1,2-diisohexadecanoylglycerol (14-methyl-pentadecanoyl, iso-C16) + Glycerol 3-phosphate → CMP + proton + Phosphatidylglycerophosphate (14-methylpentadecanoyl, iso-C16) in the cytosol. isohexadecanoyl-CDPdiacylglycerolsn-glycerol-3-phosphate 3-phosphatidyltransferase (EC 2.7.8.5), encoded by CN69_RS13535. MetaNetX MNXR28721.
- Water + Phosphatidylglycerophosphate (14-methylpentadecanoyl, iso-C16) → Phosphatidylglycerol (14-methylpentadecanoyl, iso-C16) + hydrogenphosphate in the cytosol. isohexadecanoyl-Phosphatidylglycerophosphate phosphohydrolase (EC 3.1.3.27), encoded by CN69_RS11970. MetaNetX MNXR28727.
- Glycerol 3-phosphate + fa11coa, Iso-C17:0 CoA Isoheptadecanoyl-CoA → 1-isoheptadecanoyl-sn-glycerol 3-phosphate (15-methyl-hexadecanoyl, iso-C17) + Coenzyme A in the cytosol. isoheptadecanoyl-glycerol-3-phosphate O-acyltransferase (EC 2.3.1.15), encoded by CN69_RS03500 and CN69_RS06980. MetaNetX MNXR28662.
- 1-isoheptadecanoyl-sn-glycerol 3-phosphate (15-methyl-hexadecanoyl, iso-C17) + fa11coa, Iso-C17:0 CoA Isoheptadecanoyl-CoA → Coenzyme A + 1,2-diisoheptadecanoyl-sn-glycerol 3-phosphate (15-methyl-hexadecanoyl, iso-C17) in the cytosol. isoheptadecanoyl-1-acylglycerol-3-phosphate O-acyltransferase (EC 2.3.1.51), encoded by CN69_RS10385. MetaNetX MNXR28672.
- CTP + proton + 1,2-diisoheptadecanoyl-sn-glycerol 3-phosphate (15-methyl-hexadecanoyl, iso-C17) → CDP-1,2-diisoheptadecanoylglycerol (15-methyl-hexadecanoyl, iso-C17) + Diphosphate in the cytosol. isoheptadecanoyl-phosphatidate cytidylyltransferase (EC 2.7.7.41), encoded by CN69_RS04515. MetaNetX MNXR80501.
- CDP-1,2-diisoheptadecanoylglycerol (15-methyl-hexadecanoyl, iso-C17) + Glycerol 3-phosphate → CMP + proton + Phosphatidylglycerophosphate (15-methyl-hexadecanoyl, iso-C17) in the cytosol. isoheptadecanoyl-CDPdiacylglycerolsn-glycerol-3-phosphate 3-phosphatidyltransferase (EC 2.7.8.5), encoded by CN69_RS13535. MetaNetX MNXR28716.
- Water + Phosphatidylglycerophosphate (15-methyl-hexadecanoyl, iso-C17) → Phosphatidylglycerol (15-methyl-hexadecanoyl, iso-C17) + hydrogenphosphate in the cytosol. isoheptadecanoyl-Phosphatidylglycerophosphate phosphohydrolase (EC 3.1.3.27), encoded by CN69_RS11970. MetaNetX MNXR28722.
- CDP-1,2-diisoheptadecanoylglycerol (15-methyl-hexadecanoyl, iso-C17) + L-serine → CMP + proton + Phosphatidylserine (15-methyl-hexadecanoyl, iso-C17) in the cytosol. isoheptadecanoyl-CDPdiacylglycerol-serine O-phosphatidyltransferase (EC 2.7.8.8), no gene assigned. MetaNetX MNXR28683.
- proton + Phosphatidylserine (15-methyl-hexadecanoyl, iso-C17) → Carbon dioxide + Phosphatidylethanolamine (15-methyl-hexadecanoyl, iso-C17) in the cytosol. isoheptadecanoyl-phosphatidylserine decarboxylase (EC 4.1.1.65), no gene assigned. MetaNetX MNXR28689.
- Water + 1,2-diisoheptadecanoyl-sn-glycerol 3-phosphate (15-methyl-hexadecanoyl, iso-C17) → 1,2-Diisoheptadecanoyl-sn-glycerol + hydrogenphosphate in the cytosol. isoheptadecanoyl-phosphatidic acid phosphatase (EC 3.1.3.4), no gene assigned. MetaNetX MNXR28695.
- 1,2-Diisoheptadecanoyl-sn-glycerol + ATP → ADP + proton + 1,2-diisoheptadecanoyl-sn-glycerol 3-phosphate (15-methyl-hexadecanoyl, iso-C17) in the cytosol. isoheptadecanoyl-Diacylglycerol kinase (EC 2.7.1.107), encoded by CN69_RS07555. MetaNetX MNXR28710.
- CTP + Glycerol 3-phosphate + proton → CDPglycerol + Diphosphate in the cytosol. glycerol-3-phosphate cytidylyltransferase (EC 2.7.7.39), no gene assigned. MetaNetX MNXR99874.
- Glycerol 3-phosphate + Nicotinamide adenine dinucleotide ⇌ Dihydroxyacetone phosphate + proton + Nicotinamide adenine dinucleotide - reduced in the cytosol. Glycerol-3-Phosphate Dehydrogenase (NAD) (EC 1.1.1.94), encoded by CN69_RS12930. MetaNetX MNXR2438.
- Glycerol 3-phosphate + Nicotinamide adenine dinucleotide phosphate → Dihydroxyacetone phosphate + proton + Nicotinamide adenine dinucleotide phosphate - reduced in the cytosol. glycerol-3-phosphate dehydrogenase (NADP) (EC 1.1.1.94), encoded by CN69_RS12930. Rhea 11099; KEGG R00844; MetaNetX MNXR99877.
- Glycerol 3-phosphate + O2 → Dihydroxyacetone phosphate + Hydrogen peroxide in the cytosol. glycerol 3 phosphate oxidase (EC 1.1.3.21), encoded by CN69_RS13355. MetaNetX MNXR14674.
- 1,2-Diacyl-sn-glycerol (didodecanoyl, n-C12:0) + ATP → ADP + proton + 1,2-didodecanoyl-sn-glycerol 3-phosphate in the cytosol. diacylglycerol kinase (n-C12:0) (EC 2.7.1.107), encoded by CN69_RS07555. MetaNetX MNXR94179.
- 1,2-Diacyl-sn-glycerol (ditetradecanoyl, n-C14:0) + ATP → ADP + proton + 1,2-ditetradecanoyl-sn-glycerol 3-phosphate in the cytosol. diacylglycerol kinase (n-C14:0) (EC 2.7.1.107), encoded by CN69_RS07555. MetaNetX MNXR94180.
- 1,2-Diacyl-sn-glycerol (ditetradec-7-enoyl, n-C14:1) + ATP → ADP + proton + 1,2-ditetradec-7-enoyl-sn-glycerol 3-phosphate in the cytosol. diacylglycerol kinase (n-C14:1) (EC 2.7.1.107), encoded by CN69_RS07555. MetaNetX MNXR94181.
- 1,2-Diacyl-sn-glycerol (dihexadecanoyl, n-C16:0) + ATP → ADP + proton + 1,2-dihexadecanoyl-sn-glycerol 3-phosphate in the cytosol. diacylglycerol kinase (n-C16:0) (EC 2.7.1.107), encoded by CN69_RS07555. MetaNetX MNXR82117.
- 1,2-Diacyl-sn-glycerol (dihexadec-9-enoyl, n-C16:1) + ATP → ADP + proton + 1,2-dihexadec-9-enoyl-sn-glycerol 3-phosphate in the cytosol. diacylglycerol kinase (n-C16:1) (EC 2.7.1.107), encoded by CN69_RS07555. MetaNetX MNXR94182.
- 1,2-Diacyl-sn-glycerol (dioctadec-11-enoyl, n-C18:1) + ATP → ADP + proton + 1,2-dioctadec-11-enoyl-sn-glycerol 3-phosphate in the cytosol. diacylglycerol kinase (n-C18:1) (EC 2.7.1.107), encoded by CN69_RS07555. MetaNetX MNXR94184.
- sn-Glycero-3-phosphocholine + Water → Choline + Glycerol 3-phosphate + proton in the cytosol. Glycerophosphodiester Phosphodiesterase (Glycerophosphocholine) (EC 3.1.4.2, 3.1.4.46), encoded by CN69_RS07685. Rhea 16064; KEGG R01030; MetaNetX MNXR100410.
- sn-Glycero-3-phosphoethanolamine + Water → Ethanolamine + Glycerol 3-phosphate + proton in the cytosol. Glycerophosphodiester phosphodiesterase (Glycerophosphoethanolamine) (EC 3.1.4.46), encoded by CN69_RS07685. MetaNetX MNXR2803.
- Glycerophosphoglycerol + Water → Glycerol 3-phosphate + Glycerol + proton in the cytosol. Glycerophosphodiester phosphodiesterase (Glycerophosphoglycerol) (EC 3.1.4.46), encoded by CN69_RS07685. MetaNetX MNXR69183.
- 1,2-Dianteisopentadecanoyl-sn-glycerol + ATP → ADP + proton + 1,2-dianteisopentadecanoyl-sn-glycerol 3-phosphate (12-methyl-tetradecanoyl, anteiso-C15) in the cytosol. anteisopentadecanoyl-Diacylglycerol kinase (EC 2.7.1.107), encoded by CN69_RS07555. MetaNetX MNXR28714.
- 1,2-Diisohexadecanoyl-sn-glycerol + ATP → ADP + proton + 1,2-diisohexadecanoyl-sn-glycerol 3-phosphate (14-methyl-pentadecanoyl, iso-C16) in the cytosol. isohexadecanoyl-Diacylglycerol kinase (EC 2.7.1.107), encoded by CN69_RS07555. MetaNetX MNXR28715.
- 1,2-Diisopentadecanoyl-sn-glycerol + ATP → ADP + proton + 1,2-diisopentadecanoyl-sn-glycerol 3-phosphate (13-methyl-tetradecanoyl, iso-C15) in the cytosol. isopentadecanoyl-Diacylglycerol kinase (EC 2.7.1.107), encoded by CN69_RS07555. MetaNetX MNXR28713.
- 1,2-Diisotetradecanoyl-sn-glycerol + ATP → ADP + proton + 1,2-diisotetradecanoyl-sn-glycerol 3-phosphate (12-methyl-tridecanoyl, iso-C14) in the cytosol. isotetradecanoyl-Diacylglycerol kinase (EC 2.7.1.107), encoded by CN69_RS07555. MetaNetX MNXR28712.

Subsystem: Glycerophospholipid metabolism